# 2-Oxocarboxylic acid metabolism - Saccharolobus solfataricus P2
KEGG pathway sso01210
Organism: Saccharolobus solfataricus P2 (Prokaryotes > Archaea > Thermoproteota > Saccharolobus)
Derived from the reference map by orthology, which does not show that the pathway is active here.
Class: Pathway map

2-Oxocarboxylic acids, also called 2-oxo acids and alpha-keto acids, are the most elementary set of metabolites that includes pyruvate (2-oxopropanoate), 2-oxobutanoate, oxaloacetate (2-oxosuccinate) and 2-oxoglutarate. This diagram illustrates the architecture of chain extension and modification reaction modules for 2-oxocarboxylic acids. The chain extension module RM001 is a tricarboxylic pathway where acetyl-CoA derived carbon is used to extend the chain length by one. The chain modification modules RM002 (including RM032) and RM033, together with a reductive amination step (RC00006 or RC00036), generate basic and branched-chain amino acids, respectively. The modification module RM030 is used in the biosynthesis of glucosinolates, a class of plant secondary metabolites, for conversion to oxime followed by addition of thio-glucose moiety. Furthermore, the chain extension from 2-oxoadipate to 2-oxosuberate is followed by coenzyme B biosynthesis in methonogenic archaea.

Citrate cycle, first carbon oxidation, oxaloacetate => 2-oxoglutarate (module M00010, complete in this genome)
(1) Oxaloacetate + Acetyl-CoA => Citrate. Citrate + CoA <=> Acetyl-CoA + H2O + Oxaloacetate (R00351, EC 2.3.3.1). Catalysed by citrate synthase: SSO2589.
(2) Citrate => Isocitrate. Citrate <=> cis-Aconitate + H2O (R01325, EC 4.2.1.3). Catalysed by aconitate hydratase A / 2-methylisocitrate dehydratase: SSO1095. Then: Isocitrate <=> cis-Aconitate + H2O (R01900, EC 4.2.1.3). Catalysed by aconitate hydratase A / 2-methylisocitrate dehydratase: SSO1095. Alternatively: Citrate <=> Isocitrate (R01324, EC 4.2.1.3). Catalysed by aconitate hydratase A / 2-methylisocitrate dehydratase: SSO1095.
(3) Isocitrate => 2-Oxoglutarate. Isocitrate + NADP+ <=> Oxalosuccinate + NADPH + H+ (R01899, EC 1.1.1.42). Catalysed by isocitrate dehydrogenase: idh (SSO2182). Then: Oxalosuccinate <=> 2-Oxoglutarate + CO2 (R00268, EC 1.1.1.42). Catalysed by isocitrate dehydrogenase: idh. Alternatively: Isocitrate + NADP+ <=> 2-Oxoglutarate + CO2 + NADPH + H+ (R00267, EC 1.1.1.42). Catalysed by isocitrate dehydrogenase: idh.

Lysine biosynthesis, mediated by LysW, 2-aminoadipate => lysine (module M00031, complete in this genome)
(1) L-2-Aminoadipate => LysW-gamma-L-alpha-aminoadipate. L-2-Aminoadipate + alpha-Aminoadipate carrier protein LysW + ATP <=> LysW-gamma-L-alpha-aminoadipate + ADP + Orthophosphate (R09775, EC 6.3.2.43). Catalysed by [lysine-biosynthesis-protein LysW]---L-2-aminoadipate ligase: rimK-1 (SSO0159).
(2) LysW-gamma-L-alpha-aminoadipate => LysW-gamma-L-alpha-aminoadipyl 6-phosphate. LysW-gamma-L-alpha-aminoadipate + ATP <=> LysW-gamma-L-alpha-aminoadipyl 6-phosphate + ADP (R09776, EC 2.7.2.17). Catalysed by [amino group carrier protein]-L-2-aminoadipate/L-glutamate 6-kinase: argB (SSO0156).
(3) LysW-gamma-L-alpha-aminoadipyl 6-phosphate => LysW-gamma-L-alpha-aminoadipate 6-semialdehyde. LysW-gamma-L-alpha-aminoadipyl 6-phosphate + NADPH + H+ <=> LysW-gamma-L-alpha-aminoadipate 6-semialdehyde + NADP+ + Orthophosphate (R09777, EC 1.2.1.103). Catalysed by [amino group carrier protein]-6-phospho-L-2-aminoadipate/5-phospho-L-glutamate reductase: argC (SSO0155).
(4) LysW-gamma-L-alpha-aminoadipate 6-semialdehyde => LysW-gamma-L-lysine. LysW-gamma-L-alpha-aminoadipate 6-semialdehyde + L-Glutamate <=> LysW-gamma-L-lysine + 2-Oxoglutarate (R09778, EC 2.6.1.118). Catalysed by [amino-group carrier protein]-gamma-(L-lysyl/L-ornithyl)-L-glutamate aminotransferase: argD (SSO0160).
(5) LysW-gamma-L-lysine => L-Lysine. LysW-gamma-L-lysine + H2O <=> L-Lysine + alpha-Aminoadipate carrier protein LysW (R09779, EC 3.5.1.130). Catalysed by [amino group carrier protein]-lysine/ornithine hydrolase: SSO0162.

Ornithine biosynthesis, mediated by LysW, glutamate => ornithine (module M00763, complete in this genome)
(1) L-Glutamate => LysW-L-glutamate. L-Glutamate + alpha-Aminoadipate carrier protein LysW + ATP <=> LysW-L-glutamate + ADP + Orthophosphate (R10929, EC 6.3.2.60). Catalysed by glutamate---[amino group carrier protein] ligase: rimK-2 (SSO0645).
(2) LysW-L-glutamate => LysW-L-glutamyl 5-phosphate. LysW-L-glutamate + ATP <=> LysW-L-glutamyl 5-phosphate + ADP (R10930, EC 2.7.2.19). Catalysed by [amino group carrier protein]-L-2-aminoadipate/L-glutamate 6-kinase: argB.
(3) LysW-L-glutamyl 5-phosphate => LysW-L-glutamate 5-semialdehyde. LysW-L-glutamyl 5-phosphate + NADPH + H+ <=> LysW-L-glutamate 5-semialdehyde + NADP+ + Orthophosphate (R10931, EC 1.2.1.106). Catalysed by [amino group carrier protein]-6-phospho-L-2-aminoadipate/5-phospho-L-glutamate reductase: argC.
(4) LysW-L-glutamate 5-semialdehyde => LysW-L-ornithine. LysW-L-glutamate 5-semialdehyde + L-Glutamate <=> LysW-L-ornithine + 2-Oxoglutarate (R10932, EC 2.6.1.-). Catalysed by [amino-group carrier protein]-gamma-(L-lysyl/L-ornithyl)-L-glutamate aminotransferase: argD.
(5) LysW-L-ornithine => L-Ornithine. LysW-L-ornithine + H2O <=> L-Ornithine + alpha-Aminoadipate carrier protein LysW (R10933, EC 3.5.1.132). Catalysed by [amino group carrier protein]-lysine/ornithine hydrolase: SSO0162.

Leucine biosynthesis, 2-oxoisovalerate => 2-oxoisocaproate (module M00432, complete in this genome)
(1) 3-Methyl-2-oxobutanoic acid + Acetyl-CoA => alpha-Isopropylmalate. alpha-Isopropylmalate + CoA <=> Acetyl-CoA + 3-Methyl-2-oxobutanoic acid + H2O (R01213, EC 2.3.3.13). Catalysed by 2-isopropylmalate synthase: leuA-1 (SSO0127), leuA-2 (SSO0977), leuA-3 (SSO2407).
(2) alpha-Isopropylmalate => (2R,3S)-3-Isopropylmalate. alpha-Isopropylmalate <=> 2-Isopropylmaleate + H2O (R03968, EC 4.2.1.33). Catalysed by 3-isopropylmalate/(R)-2-methylmalate dehydratase large subunit: leuC (SSO2471); 3-isopropylmalate/(R)-2-methylmalate dehydratase small subunit: leuD (SSO2470). Then: (2R,3S)-3-Isopropylmalate <=> 2-Isopropylmaleate + H2O (R04001, EC 4.2.1.33). Catalysed by 3-isopropylmalate/(R)-2-methylmalate dehydratase large subunit: leuC; 3-isopropylmalate/(R)-2-methylmalate dehydratase small subunit: leuD.
(3) (2R,3S)-3-Isopropylmalate => 4-Methyl-2-oxopentanoate. (2R,3S)-3-Isopropylmalate + NAD+ <=> (2S)-2-Isopropyl-3-oxosuccinate + NADH + H+ (R04426, EC 1.1.1.85). Catalysed by 3-isopropylmalate dehydrogenase: leuB (SSO0723). Then: 4-Methyl-2-oxopentanoate + CO2 <=> (2S)-2-Isopropyl-3-oxosuccinate (R01652). Non-enzymatic.

Valine/isoleucine biosynthesis, pyruvate => valine / 2-oxobutanoate => isoleucine (module M00019, partly present)
(1) Pyruvate => (S)-2-Acetolactate. (S)-2-Acetolactate + CO2 <=> 2 Pyruvate (R00226, EC 2.2.1.6). Catalysed by acetolactate synthase I/II/III large subunit: ilvB-2 (SSO0579), ilvB-6 (SSO3210).
(2) (S)-2-Acetolactate <=> 3-Hydroxy-3-methyl-2-oxobutanoic acid (R05071, EC 1.1.1.86). Catalysed by ketol-acid reductoisomerase: ilvC-1 (SSO0576), ilvC-2 (SSO1322), ilvC-3 (SSO1942).
(3) 3-Hydroxy-3-methyl-2-oxobutanoic acid => (R)-2,3-Dihydroxy-3-methylbutanoate. (R)-2,3-Dihydroxy-3-methylbutanoate + NADP+ <=> 3-Hydroxy-3-methyl-2-oxobutanoic acid + NADPH + H+ (R04440, EC 1.1.1.86). Catalysed by ketol-acid reductoisomerase: ilvC-1, ilvC-2, ilvC-3.
Alternative to steps 2-3: (S)-2-Acetolactate => (R)-2,3-Dihydroxy-3-methylbutanoate. (R)-2,3-Dihydroxy-3-methylbutanoate + NADP+ <=> (S)-2-Acetolactate + NADPH + H+ (R04439, EC 1.1.1.86). Catalysed by ketol-acid reductoisomerase: ilvC-1, ilvC-2, ilvC-3.
(4) (R)-2,3-Dihydroxy-3-methylbutanoate => 3-Methyl-2-oxobutanoic acid. (R)-2,3-Dihydroxy-3-methylbutanoate <=> 3-Methyl-2-oxobutanoic acid + H2O (R04441, EC 4.2.1.9). Catalysed by dihydroxy-acid dehydratase: ilvD (SSO3107).
(5) 3-Methyl-2-oxobutanoic acid <=> L-Valine. Reaction R01214. No gene is listed for this step.
(6) New starting compound: 2-Oxobutanoate => (S)-2-Aceto-2-hydroxybutanoate. Pyruvate + 2-Oxobutanoate <=> (S)-2-Aceto-2-hydroxybutanoate + CO2 (R08648, EC 2.2.1.6). Catalysed by acetolactate synthase I/II/III large subunit: ilvB-2, ilvB-6.
(7) (S)-2-Aceto-2-hydroxybutanoate <=> (R)-3-Hydroxy-3-methyl-2-oxopentanoate (R05069, EC 1.1.1.86). Catalysed by ketol-acid reductoisomerase: ilvC-1, ilvC-2, ilvC-3.
(8) (R)-3-Hydroxy-3-methyl-2-oxopentanoate => (R)-2,3-Dihydroxy-3-methylpentanoate. (R)-2,3-Dihydroxy-3-methylpentanoate + NADP+ <=> (R)-3-Hydroxy-3-methyl-2-oxopentanoate + NADPH + H+ (R05068, EC 1.1.1.86). Catalysed by ketol-acid reductoisomerase: ilvC-1, ilvC-2, ilvC-3.
(9) (R)-2,3-Dihydroxy-3-methylpentanoate => (S)-3-Methyl-2-oxopentanoic acid. (R)-2,3-Dihydroxy-3-methylpentanoate <=> (S)-3-Methyl-2-oxopentanoic acid + H2O (R05070, EC 4.2.1.9). Catalysed by dihydroxy-acid dehydratase: ilvD.
(10) (S)-3-Methyl-2-oxopentanoic acid <=> L-Isoleucine. Reaction R02199. No gene is listed for this step.

Isoleucine biosynthesis, pyruvate => 2-oxobutanoate (module M00535, partly present)
(1) Pyruvate => (R)-2-Methylmalate. Reaction R07399. No gene is listed for this step.
(2) (R)-2-Methylmalate => 2-Methylmaleate. (R)-2-Methylmalate <=> 2-Methylmaleate + H2O (R03896, EC 4.2.1.35). Catalysed by 3-isopropylmalate/(R)-2-methylmalate dehydratase large subunit: leuC; 3-isopropylmalate/(R)-2-methylmalate dehydratase small subunit: leuD.
(3) 2-Methylmaleate => D-erythro-3-Methylmalate. 2-Methylmaleate + H2O <=> D-erythro-3-Methylmalate (R03898, EC 4.2.1.35). Catalysed by 3-isopropylmalate/(R)-2-methylmalate dehydratase large subunit: leuC; 3-isopropylmalate/(R)-2-methylmalate dehydratase small subunit: leuD.
(4) D-erythro-3-Methylmalate => 2-Oxobutanoate. 2-Oxobutanoate + CO2 + NADH + H+ <=> D-erythro-3-Methylmalate + NAD+ (R00994, EC 1.1.1.85). Catalysed by 3-isopropylmalate dehydrogenase: leuB.

Further reactions
N-Acetylornithine => L-Ornithine. N-Acetylornithine + H2O <=> Acetate + L-Ornithine (R00669, EC 3.5.1.16). Catalysed by acetylornithine deacetylase: argE-1 (SSO0790).
L-Aspartate => 4-Phospho-L-aspartate. ATP + L-Aspartate <=> ADP + 4-Phospho-L-aspartate (R00480, EC 2.7.2.4). Catalysed by aspartate kinase: akH (SSO0876).
4-Phospho-L-aspartate => L-Aspartate 4-semialdehyde. L-Aspartate 4-semialdehyde + Orthophosphate + NADP+ <=> 4-Phospho-L-aspartate + NADPH + H+ (R02291, EC 1.2.1.11). Catalysed by aspartate-semialdehyde dehydrogenase: asd-1 (SSO0874).
Links 2-Oxoglutarate + L-Phenylalanine and L-Glutamate + Phenylpyruvate. L-Phenylalanine + 2-Oxoglutarate <=> Phenylpyruvate + L-Glutamate (R00694, EC 2.6.1.1). Catalysed by aspartate aminotransferase: aspB-2 (SSO0897).
Links 2-Oxoglutarate + L-Tyrosine and L-Glutamate + 3-(4-Hydroxyphenyl)pyruvate. L-Tyrosine + 2-Oxoglutarate <=> 3-(4-Hydroxyphenyl)pyruvate + L-Glutamate (R00734, EC 2.6.1.1). Catalysed by aspartate aminotransferase: aspB-2.
2-Oxoglutarate => Succinyl-CoA. 2 Reduced ferredoxin + Succinyl-CoA + CO2 + 2 H+ <=> 2 Oxidized ferredoxin + 2-Oxoglutarate + CoA (R01197, EC 1.2.7.11, 1.2.7.3). Catalysed by 2-oxoglutarate/2-oxoacid ferredoxin oxidoreductase subunit alpha: SSO2815; 2-oxoglutarate/2-oxoacid ferredoxin oxidoreductase subunit beta: SSO2816.
2-Oxoglutarate => Succinyl-CoA. 2-Oxoglutarate + CoA + NAD+ <=> Succinyl-CoA + CO2 + NADH + H+ (R08549, EC 1.2.1.105). Catalysed by dihydrolipoyl dehydrogenase: pdhD-1 (SSO1123), pdhD-2 (SSO1524), pdhD-3 (SSO1565), pdhD-4 (SSO2559).
2-Oxoadipate => Glutaryl-CoA. 2-Oxoadipate + CoA + NAD+ <=> Glutaryl-CoA + CO2 + NADH + H+ (R01933, EC 1.2.1.-). Catalysed by dihydrolipoyl dehydrogenase: pdhD-1, pdhD-2, pdhD-3, pdhD-4.
2-Oxoadipate <=> L-2-Aminoadipate. L-2-Aminoadipate + 2-Oxoglutarate <=> 2-Oxoadipate + L-Glutamate (R01939, EC 2.6.1.39). Catalysed by 2-aminoadipate transaminase: aspB-1 (SSO0104).
Pyruvate => Acetyl-CoA. Pyruvate + CoA + NAD+ <=> Acetyl-CoA + CO2 + NADH + H+ (R00209, EC 1.2.1.104). Catalysed by dihydrolipoyl dehydrogenase: pdhD-1, pdhD-2, pdhD-3, pdhD-4; pyruvate dehydrogenase E2 component (dihydrolipoyllysine-residue acetyltransferase): pdhC (SSO1529), pdhC (SSO1530).
Pyruvate => Acetyl-CoA. 2 Reduced ferredoxin + Acetyl-CoA + CO2 + 2 H+ <=> 2 Oxidized ferredoxin + Pyruvate + CoA (R01196, EC 1.2.7.1, 1.2.7.11). Catalysed by pyruvate ferredoxin oxidoreductase alpha subunit: porA-like (SSO2129), porA-2 (SSO2757); pyruvate ferredoxin oxidoreductase beta subunit: porB-1 (SSO1206), porB-like (SSO2130), porB-2 (SSO2756); pyruvate ferredoxin oxidoreductase delta subunit: porD-2 (SSO11071), porD-like (SSO2128), porD-1 (SSO7412); pyruvate ferredoxin oxidoreductase gamma subunit: porG-1 (SSO1208), porG-2 (SSO2758); 2-oxoglutarate/2-oxoacid ferredoxin oxidoreductase subunit alpha: SSO2815; 2-oxoglutarate/2-oxoacid ferredoxin oxidoreductase subunit beta: SSO2816.
3-Methyl-2-oxobutanoic acid => 2-Methylpropanoyl-CoA. 3-Methyl-2-oxobutanoic acid + CoA + NAD+ <=> 2-Methylpropanoyl-CoA + CO2 + NADH + H+ (R01210, EC 1.2.1.25). Catalysed by dihydrolipoyl dehydrogenase: pdhD-1, pdhD-2, pdhD-3, pdhD-4.
3-Methyl-2-oxobutanoic acid => 2-Methylpropanoyl-CoA. 3-Methyl-2-oxobutanoic acid + CoA + 2 Oxidized ferredoxin <=> 2-Methylpropanoyl-CoA + CO2 + 2 Reduced ferredoxin + H+ (R07160, EC 1.2.7.7). Catalysed by 2-oxoisovalerate ferredoxin oxidoreductase alpha subunit: porA-1 (SSO1207).
2-Oxobutanoate => Propanoyl-CoA. 2 Oxidized ferredoxin + 2-Oxobutanoate + CoA <=> 2 Reduced ferredoxin + Propanoyl-CoA + CO2 + 2 H+ (R01199, EC 1.2.7.1). Catalysed by pyruvate ferredoxin oxidoreductase alpha subunit: porA-like, porA-2; pyruvate ferredoxin oxidoreductase beta subunit: porB-1, porB-like, porB-2; pyruvate ferredoxin oxidoreductase delta subunit: porD-2, porD-like, porD-1; pyruvate ferredoxin oxidoreductase gamma subunit: porG-1, porG-2.
(S)-3-Methyl-2-oxopentanoic acid => (S)-2-Methylbutanoyl-CoA. (S)-3-Methyl-2-oxopentanoic acid + CoA + NAD+ <=> (S)-2-Methylbutanoyl-CoA + CO2 + NADH + H+ (R03171, EC 1.2.1.25). Catalysed by dihydrolipoyl dehydrogenase: pdhD-1, pdhD-2, pdhD-3, pdhD-4.
(S)-3-Methyl-2-oxopentanoic acid => (S)-2-Methylbutanoyl-CoA. (S)-3-Methyl-2-oxopentanoic acid + CoA + 2 Oxidized ferredoxin <=> (S)-2-Methylbutanoyl-CoA + CO2 + 2 Reduced ferredoxin + H+ (R08567, EC 1.2.7.7). Catalysed by 2-oxoisovalerate ferredoxin oxidoreductase alpha subunit: porA-1.
Oxaloacetate <=> L-Aspartate. L-Aspartate + 2-Oxoglutarate <=> Oxaloacetate + L-Glutamate (R00355, EC 2.6.1.1). Catalysed by aspartate aminotransferase: aspB-2.
alpha-Isopropylmalate => (2R,3S)-3-Isopropylmalate. (2R,3S)-3-Isopropylmalate <=> alpha-Isopropylmalate (R10170, EC 4.2.1.33). Catalysed by 3-isopropylmalate/(R)-2-methylmalate dehydratase large subunit: leuC; 3-isopropylmalate/(R)-2-methylmalate dehydratase small subunit: leuD.
(2R,3S)-3-Isopropylmalate => 4-Methyl-2-oxopentanoate. (2R,3S)-3-Isopropylmalate + NAD+ <=> 4-Methyl-2-oxopentanoate + CO2 + NADH + H+ (R10052, EC 1.1.1.85). Catalysed by 3-isopropylmalate dehydrogenase: leuB.
4-Methyl-2-oxopentanoate => 3-Methylbutanoyl-CoA. 4-Methyl-2-oxopentanoate + CoA + NAD+ <=> 3-Methylbutanoyl-CoA + CO2 + NADH + H+ (R01651, EC 1.2.1.25). Catalysed by dihydrolipoyl dehydrogenase: pdhD-1, pdhD-2, pdhD-3, pdhD-4.
4-Methyl-2-oxopentanoate => 3-Methylbutanoyl-CoA. 4-Methyl-2-oxopentanoate + CoA + 2 Oxidized ferredoxin <=> 3-Methylbutanoyl-CoA + CO2 + 2 Reduced ferredoxin + H+ (R08566, EC 1.2.7.7). Catalysed by 2-oxoisovalerate ferredoxin oxidoreductase alpha subunit: porA-1.
L-Alanine <=> Pyruvate. L-Alanine + Glyoxylate <=> Pyruvate + Glycine (R00369, EC 2.6.1.-). Catalysed by 2-aminoadipate transaminase: aspB-1.
2-(2'-Methylthio)ethylmalic acid <=> 3-(2'-Methylthio)ethylmalic acid (R08620, EC 4.2.1.170). Catalysed by 3-isopropylmalate/(R)-2-methylmalate dehydratase large subunit: leuC.
2-(3'-Methylthio)propylmalic acid <=> 3-(3'-Methylthio)propylmalic acid (R08624, EC 4.2.1.170). Catalysed by 3-isopropylmalate/(R)-2-methylmalate dehydratase large subunit: leuC.
2-(4'-Methylthio)butylmalic acid <=> 3-(4'-Methylthio)butylmalic acid (R08628, EC 4.2.1.170). Catalysed by 3-isopropylmalate/(R)-2-methylmalate dehydratase large subunit: leuC.
2-(5'-Methylthio)pentylmalic acid <=> 3-(5'-Methylthio)pentylmalic acid (R08634, EC 4.2.1.170). Catalysed by 3-isopropylmalate/(R)-2-methylmalate dehydratase large subunit: leuC.
2-(6'-Methylthio)hexylmalic acid <=> 3-(6'-Methylthio)hexylmalic acid (R08641, EC 4.2.1.170). Catalysed by 3-isopropylmalate/(R)-2-methylmalate dehydratase large subunit: leuC.
2-(7'-Methylthio)heptylmalic acid <=> 3-(7'-Methylthio)heptylmalic acid (R08645, EC 4.2.1.170). Catalysed by 3-isopropylmalate/(R)-2-methylmalate dehydratase large subunit: leuC.

Modules complete in this genome
Lysine biosynthesis, mediated by LysW, 2-aminoadipate => lysine (M00031)
Citrate cycle, first carbon oxidation, oxaloacetate => 2-oxoglutarate (M00010)
Citrate cycle, second carbon oxidation, 2-oxoglutarate => oxaloacetate (M00011)
Ornithine biosynthesis, mediated by LysW, glutamate => ornithine (M00763)
Leucine biosynthesis, 2-oxoisovalerate => 2-oxoisocaproate (M00432)
Pyruvate oxidation, pyruvate => acetyl-CoA (M00307)

Related pathways
Citrate cycle (TCA cycle); Arginine biosynthesis; Alanine, aspartate and glutamate metabolism; Glycine, serine and threonine metabolism; Cysteine and methionine metabolism; Valine, leucine and isoleucine biosynthesis; Lysine biosynthesis; Lysine degradation; Pyruvate metabolism; Propanoate metabolism; Methane metabolism
